Clostridium_sp_M62 (aitorres2/Analysis-of-Metabolic-Interactions-in-a-Synthetic-Consortium-Including-Butyrogenic-Gut-Microbes): cyanide detoxification I
Organism: an organism or community that the file does not name
3 reactions and 1 gene.

1. Cysteine hydrogen-sulfide-lyase (adding HCN), EC 4.4.1.9
   HCN + Cysteine <=> H+ + H2S + L-3-Cyanoalanine  (cytosol)
   Genes: contig_16_191619_190681
   KEGG R02846, R03524; MetaNetX MNXR107771

2. L-cysteine hydrogen-sulfide-lyase (adding HCN), EC 4.4.1.9
   L-Cysteine + HCN => H+ + H2S + L-3-Cyanoalanine  (cytosol)
   Genes: contig_16_191619_190681
   KEGG R02846, R03524; MetaNetX MNXR107771

3. Cysteine hydrogen-sulfide-lyase (adding HCN), EC 4.4.1.9
   HCN + D-Cysteine => H+ + H2S + L-3-Cyanoalanine  (cytosol)
   Genes: contig_16_191619_190681